Fatty acid synthesis in Bacillus subtilis subsp. subtilis str. 168
Subsystem of gxh1_transposed_filled_constrained (YahyaFarooqi/AntiGEM), a genome-scale metabolic model of Bacillus subtilis subsp. subtilis str. 168. It holds 7 reactions and 9 genes.
The model file names no subsystems; reactions are grouped by the subsystem or pathway that their identifiers have in BiGG, VMH, KEGG or MetaCyc, so a group may be only a fragment of its pathway.

1. B-ketoacyl synthetase (Iso-C14:0) (KAS1), EC 2.3.1.41
   14 H+ + Isobutyryl-CoA + 5 Malonyl CoA + 10 NADPH -> 5 CO2 + 6 CoA + Fatty acid (Iso-C14:0) + 4 H2O + 10 NADP+  (cytosol)
   Genes: (fabD and fabF and fabG and fabHA and fabI and ycsD) or (fabD and fabF and fabG and fabHB and fabL and fabZ)
   MetaNetX MNXR100907

2. B-ketoacyl synthetase (octadecanoate) (KAS13), EC 2.3.1.41
   Acetyl-CoA + 23 H+ + 8 Malonyl CoA + 16 NADPH -> 8 CO2 + 9 CoA + 7 H2O + 16 NADP+ + Octadecanoate (n-C18:0)  (cytosol)
   Genes: (fabD and fabF and fabG and fabHA and fabI and ycsD) or (fabD and fabF and fabG and fabHB and fabL and fabZ)
   MetaNetX MNXR100911

3. B-ketoacyl synthetase (Iso-C15:0) (KAS3), EC 2.3.1.41
   14 H+ + Isovaleryl-CoA + 5 Malonyl CoA + 10 NADPH -> 5 CO2 + 6 CoA + Fatty acid (Iso-C15:0) + 4 H2O + 10 NADP+  (cytosol)
   Genes: (fabD and fabF and fabG and fabHB and fabL and fabZ) or (fabD and fabF and fabG and fabHA and fabI and ycsD)
   MetaNetX MNXR100919

4. B-ketoacyl synthetase (Anteiso-C15:0) (KAS4), EC 2.3.1.41
   2-Methylbutanoyl-CoA + 14 H+ + 5 Malonyl CoA + 10 NADPH -> 5 CO2 + 6 CoA + Fatty acid (Anteiso-C15:0) + 4 H2O + 10 NADP+  (cytosol)
   Genes: (fabD and fabF and fabG and fabHA and fabI and ycsD) or (fabD and fabF and fabG and fabHB and fabL and fabZ)
   MetaNetX MNXR100920

5. B-ketoacyl synthetase (Iso-C16:0) (KAS6), EC 2.3.1.41
   17 H+ + Isobutyryl-CoA + 6 Malonyl CoA + 12 NADPH -> 6 CO2 + 7 CoA + Fatty acid (iso-C16:0) + 5 H2O + 12 NADP+  (cytosol)
   Genes: (fabD and fabF and fabG and fabHA and fabI and ycsD) or (fabD and fabF and fabG and fabHB and fabL and fabZ)
   MetaNetX MNXR100922

6. B-ketoacyl synthetase (Iso-C17:0) (KAS11), EC 2.3.1.41
   17 H+ + Isovaleryl-CoA + 6 Malonyl CoA + 12 NADPH -> 6 CO2 + 7 CoA + Fatty acid (Iso-C17:0) + 5 H2O + 12 NADP+  (cytosol)
   Genes: (fabD and fabF and fabG and fabHA and fabI and ycsD) or (fabD and fabF and fabG and fabHB and fabL and fabZ)
   MetaNetX MNXR100909

7. B-ketoacyl synthetase (Anteiso-C17:0) (KAS12), EC 2.3.1.41
   2-Methylbutanoyl-CoA + 17 H+ + 6 Malonyl CoA + 12 NADPH -> 6 CO2 + 7 CoA + Fatty acid (Anteiso-C17:0) + 5 H2O + 12 NADP+  (cytosol)
   Genes: (fabD and fabF and fabG and fabI and ycsD) or (fabD and fabF and fabG and fabHB and fabL and fabZ)
   MetaNetX MNXR100910

Genes: fabD, fabF, fabG, fabHA, fabI, ycsD, fabHB, fabL, fabZ